A KEGG organism pathway
Organism: Streptomyces laurentii (Prokaryotes > Bacteria > Actinomycetota > Streptomyces) (part 5 of 9)
Genes are placed on KEGG's reference pathway by orthology. The organism may not use every step.

Reaction sequence 78:
(1) Propanoyl-CoA <=> (S)-Methylmalonyl-CoA. ATP + Propanoyl-CoA + HCO3- <=> ADP + Orthophosphate + (S)-Methylmalonyl-CoA (R01859, EC 6.4.1.3). Catalysed by acetyl-CoA/propionyl-CoA/long-chain acyl-CoA carboxylase, biotin carboxylase, biotin carboxyl carrier protein: SLA_4782; propionyl-CoA/long-chain acyl-CoA carboxylase carboxyl transferase subunit: SLA_4787; acyl-CoA carboxylase epsilon subunit: SLA_4786.
(2) (S)-Methylmalonyl-CoA <=> (R)-Methylmalonyl-CoA. (R)-Methylmalonyl-CoA <=> (S)-Methylmalonyl-CoA (R02765, EC 5.1.99.1). Catalysed by methylmalonyl-CoA/ethylmalonyl-CoA epimerase: SLA_5274.
(3) (R)-Methylmalonyl-CoA <=> Succinyl-CoA (R00833, EC 5.4.99.2). Catalysed by methylmalonyl-CoA mutase, N-terminal domain: SLA_4733.

Reaction sequence 79 (genes listed for only part of it):
(1) Pyruvate <=> (R)-2-Methylmalate. Reaction R07399. No gene is listed for this step.
(2) (R)-2-Methylmalate <=> 2-Methylmaleate. (R)-2-Methylmalate <=> 2-Methylmaleate + H2O (R03896, EC 4.2.1.35). Catalysed by 3-isopropylmalate/(R)-2-methylmalate dehydratase large subunit: SLA_5454; 3-isopropylmalate/(R)-2-methylmalate dehydratase small subunit: SLA_5455.
(3) 2-Methylmaleate <=> D-erythro-3-Methylmalate. 2-Methylmaleate + H2O <=> D-erythro-3-Methylmalate (R03898, EC 4.2.1.35). Catalysed by 3-isopropylmalate/(R)-2-methylmalate dehydratase large subunit: SLA_5454; 3-isopropylmalate/(R)-2-methylmalate dehydratase small subunit: SLA_5455.
(4) D-erythro-3-Methylmalate <=> 2-Oxobutanoate. 2-Oxobutanoate + CO2 + NADH + H+ <=> D-erythro-3-Methylmalate + NAD+ (R00994, EC 1.1.1.85). Catalysed by 3-isopropylmalate dehydrogenase: SLA_5417.

Reaction sequence 80 (genes listed for only part of it):
(1) 5-(2-Hydroxyethyl)-4-methylthiazole <=> 4-Methyl-5-(2-phosphooxyethyl)thiazole. Reaction R04448. No gene is listed for this step.
(2) New starting compound: 4-Amino-5-hydroxymethyl-2-methylpyrimidine <=> 4-Amino-2-methyl-5-(phosphooxymethyl)pyrimidine. ATP + 4-Amino-5-hydroxymethyl-2-methylpyrimidine <=> ADP + 4-Amino-2-methyl-5-(phosphooxymethyl)pyrimidine (R03471, EC 2.7.1.49). Catalysed by hydroxymethylpyrimidine/phosphomethylpyrimidine kinase: SLA_5467.
(3) 4-Amino-2-methyl-5-(phosphooxymethyl)pyrimidine <=> 4-Amino-5-hydroxymethyl-2-methylpyrimidine diphosphate. Reaction R04509 (SLA_5467), as in step 7 of reaction sequence 62.
(4) 4-Amino-5-hydroxymethyl-2-methylpyrimidine diphosphate + 4-Methyl-5-(2-phosphooxyethyl)thiazole <=> Thiamin monophosphate. 4-Amino-5-hydroxymethyl-2-methylpyrimidine diphosphate + 4-Methyl-5-(2-phosphooxyethyl)thiazole <=> Diphosphate + Thiamin monophosphate (R03223, EC 2.5.1.3). Catalysed by thiamine-phosphate pyrophosphorylase: SLA_1698.

Reaction sequence 81 (genes listed for only part of it):
(1) L-Arginine <=> Agmatine. Reaction R00566. No gene is listed for this step.
(2) Agmatine <=> Putrescine. Agmatine + H2O <=> Putrescine + Urea (R01157, EC 3.5.3.11). Catalysed by agmatinase: SLA_7373.
(3) New starting compound: S-Adenosyl-L-methionine <=> S-Adenosylmethioninamine. Reaction R00178. No gene is listed for this step.
(4) S-Adenosylmethioninamine + Putrescine <=> Spermidine. S-Adenosylmethioninamine + Putrescine <=> 5'-Methylthioadenosine + Spermidine (R01920, EC 2.5.1.16). Catalysed by spermidine synthase: SLA_3482.

Reaction sequence 82 (genes listed for only part of it):
(1) L-Tyrosine <=> 3,4-Dihydroxy-L-phenylalanine. L-Tyrosine + Oxygen <=> 3,4-Dihydroxy-L-phenylalanine + H2O (R00731, EC 1.14.18.1). Catalysed by tyrosinase: SLA_4839.
(2) 3,4-Dihydroxy-L-phenylalanine <=> Dopamine. 3,4-Dihydroxy-L-phenylalanine <=> Dopamine + CO2 (R02080, EC 4.1.1.28). Catalysed by aromatic-L-amino-acid/L-tryptophan decarboxylase: SLA_6971.
(3) Dopamine <=> L-Noradrenaline. Reaction R02535. No gene is listed for this step.
(4) L-Noradrenaline <=> L-Adrenaline. Reaction R02533. No gene is listed for this step.

Reaction sequence 83 (genes listed for only part of it):
(1) Nitrate <=> Nitrite. Nitrite + Acceptor + H2O <=> Nitrate + Reduced acceptor (R00798, EC 1.7.99.-). Catalysed by nitrate reductase / nitrite oxidoreductase, alpha subunit: SLA_5012; nitrate reductase / nitrite oxidoreductase, beta subunit: SLA_5011; assimilatory nitrate reductase catalytic subunit: SLA_2991; nitrate reductase gamma subunit: SLA_5009. Alternatively: Nitrate + Hydroquinone <=> Nitrite + Quinone + H2O (R09497, EC 1.7.5.1). Catalysed by nitrate reductase / nitrite oxidoreductase, alpha subunit: SLA_5012; nitrate reductase / nitrite oxidoreductase, beta subunit: SLA_5011; nitrate reductase gamma subunit: SLA_5009.
(2) Nitrite <=> Ammonia. Reaction R00787 or R05712. No gene is listed for this step.

Reaction sequence 84 (genes listed for only part of it):
(1) GMP <=> Guanosine. GMP + H2O <=> Guanosine + Orthophosphate (R01227, EC 3.1.3.5). Catalysed by 5'-nucleotidase: SLA_4004; 5'-nucleotidase: SLA_2577.
(2) Guanosine <=> Guanine. Guanosine + Orthophosphate <=> Guanine + alpha-D-Ribose 1-phosphate (R02147, EC 2.4.2.1). Catalysed by purine-nucleoside phosphorylase: SLA_4776; purine-nucleoside/S-methyl-5'-thioadenosine phosphorylase / adenosine deaminase: SLA_1671.
(3) Guanine <=> Xanthine. Reaction R01676. No gene is listed for this step.
(4) Xanthine <=> Urate. Reaction R02103 or R02107. No gene is listed for this step.

Reaction sequence 85 (genes listed for only part of it):
(1) Lycopene <=> gamma-Carotene (R05341, EC 5.5.1.19). Catalysed by lycopene beta-cyclase: SLA_5752.
(2) gamma-Carotene <=> beta-Carotene (R03824, EC 5.5.1.19). Catalysed by lycopene beta-cyclase: SLA_5752.
(3) beta-Carotene => beta-Cryptoxanthin. Reaction R07558. No gene is listed for this step.
(4) beta-Cryptoxanthin => Zeaxanthin. Reaction R07559. No gene is listed for this step.

Further reactions:
- Acetoacetyl-[acp] <=> (3R)-3-Hydroxybutanoyl-[acyl-carrier protein]. (3R)-3-Hydroxybutanoyl-[acyl-carrier protein] + NADP+ <=> Acetoacetyl-[acp] + NADPH + H+ (R04533, EC 1.1.1.100). Catalysed by 3-oxoacyl-[acyl-carrier protein] reductase: SLA_0802, SLA_1365, SLA_1386, SLA_2999, SLA_3857, SLA_7249.
- But-2-enoyl-[acyl-carrier protein] <=> Butyryl-[acp]. Butyryl-[acp] + NAD+ <=> But-2-enoyl-[acyl-carrier protein] + NADH + H+ (R04429, EC 1.3.1.9). Catalysed by enoyl-[acyl-carrier protein] reductase / trans-2-enoyl-CoA reductase (NAD+): SLA_7515.
- Butyryl-[acp] + Malonyl-[acyl-carrier protein] <=> 3-Oxohexanoyl-[acp]. Butyryl-[acp] + Malonyl-[acyl-carrier protein] <=> 3-Oxohexanoyl-[acp] + CO2 + Acyl-carrier protein (R04952, EC 2.3.1.179). Catalysed by 3-oxoacyl-[acyl-carrier-protein] synthase II: SLA_2023, SLA_5769, SLA_5778, SLA_7253.
- 3-Oxohexanoyl-[acp] <=> (3R)-3-Hydroxyhexanoyl-[acyl-carrier protein]. (3R)-3-Hydroxyhexanoyl-[acyl-carrier protein] + NADP+ <=> 3-Oxohexanoyl-[acp] + NADPH + H+ (R04953, EC 1.1.1.100). Catalysed by 3-oxoacyl-[acyl-carrier protein] reductase: SLA_0802, SLA_1365, SLA_1386, SLA_2999, SLA_3857, SLA_7249.
- trans-Hex-2-enoyl-[acp] <=> Hexanoyl-[acp]. Hexanoyl-[acp] + NAD+ <=> trans-Hex-2-enoyl-[acp] + NADH + H+ (R04955, EC 1.3.1.9). Catalysed by enoyl-[acyl-carrier protein] reductase / trans-2-enoyl-CoA reductase (NAD+): SLA_7515.
- Hexanoyl-[acp] + Malonyl-[acyl-carrier protein] <=> 3-Oxooctanoyl-[acp]. Hexanoyl-[acp] + Malonyl-[acyl-carrier protein] <=> 3-Oxooctanoyl-[acp] + CO2 + Acyl-carrier protein (R04957, EC 2.3.1.179). Catalysed by 3-oxoacyl-[acyl-carrier-protein] synthase II: SLA_2023, SLA_5769, SLA_5778, SLA_7253.
- 3-Oxooctanoyl-[acp] <=> (3R)-3-Hydroxyoctanoyl-[acyl-carrier protein]. (3R)-3-Hydroxyoctanoyl-[acyl-carrier protein] + NADP+ <=> 3-Oxooctanoyl-[acp] + NADPH + H+ (R04536, EC 1.1.1.100). Catalysed by 3-oxoacyl-[acyl-carrier protein] reductase: SLA_0802, SLA_1365, SLA_1386, SLA_2999, SLA_3857, SLA_7249.
- trans-Oct-2-enoyl-[acp] <=> Octanoyl-[acp]. Octanoyl-[acp] + NAD+ <=> trans-Oct-2-enoyl-[acp] + NADH + H+ (R04958, EC 1.3.1.9). Catalysed by enoyl-[acyl-carrier protein] reductase / trans-2-enoyl-CoA reductase (NAD+): SLA_7515.
- Octanoyl-[acp] + Malonyl-[acyl-carrier protein] <=> 3-Oxodecanoyl-[acp]. Octanoyl-[acp] + Malonyl-[acyl-carrier protein] <=> 3-Oxodecanoyl-[acp] + CO2 + Acyl-carrier protein (R04960, EC 2.3.1.179). Catalysed by 3-oxoacyl-[acyl-carrier-protein] synthase II: SLA_2023, SLA_5769, SLA_5778, SLA_7253.
- 3-Oxodecanoyl-[acp] <=> (3R)-3-Hydroxydecanoyl-[acyl-carrier protein]. (3R)-3-Hydroxydecanoyl-[acyl-carrier protein] + NADP+ <=> 3-Oxodecanoyl-[acp] + NADPH (R04534, EC 1.1.1.100). Catalysed by 3-oxoacyl-[acyl-carrier protein] reductase: SLA_0802, SLA_1365, SLA_1386, SLA_2999, SLA_3857, SLA_7249.
- trans-Dec-2-enoyl-[acp] <=> Decanoyl-[acp]. Decanoyl-[acp] + NAD+ <=> trans-Dec-2-enoyl-[acp] + NADH + H+ (R04961, EC 1.3.1.9). Catalysed by enoyl-[acyl-carrier protein] reductase / trans-2-enoyl-CoA reductase (NAD+): SLA_7515.
- Decanoyl-[acp] + Malonyl-[acyl-carrier protein] <=> 3-Oxododecanoyl-[acp]. Decanoyl-[acp] + Malonyl-[acyl-carrier protein] <=> 3-Oxododecanoyl-[acp] + CO2 + Acyl-carrier protein (R04963, EC 2.3.1.179). Catalysed by 3-oxoacyl-[acyl-carrier-protein] synthase II: SLA_2023, SLA_5769, SLA_5778, SLA_7253.
- 3-Oxododecanoyl-[acp] <=> (3R)-3-Hydroxydodecanoyl-[acyl-carrier protein]. (3R)-3-Hydroxydodecanoyl-[acyl-carrier protein] + NADP+ <=> 3-Oxododecanoyl-[acp] + NADPH + H+ (R04964, EC 1.1.1.100). Catalysed by 3-oxoacyl-[acyl-carrier protein] reductase: SLA_0802, SLA_1365, SLA_1386, SLA_2999, SLA_3857, SLA_7249.
- trans-Dodec-2-enoyl-[acp] <=> Dodecanoyl-[acyl-carrier protein]. Dodecanoyl-[acyl-carrier protein] + NAD+ <=> trans-Dodec-2-enoyl-[acp] + NADH + H+ (R04724, EC 1.3.1.9). Catalysed by enoyl-[acyl-carrier protein] reductase / trans-2-enoyl-CoA reductase (NAD+): SLA_7515.
- Dodecanoyl-[acyl-carrier protein] + Malonyl-[acyl-carrier protein] <=> 3-Oxotetradecanoyl-[acp]. Dodecanoyl-[acyl-carrier protein] + Malonyl-[acyl-carrier protein] <=> 3-Oxotetradecanoyl-[acp] + CO2 + Acyl-carrier protein (R04726, EC 2.3.1.179). Catalysed by 3-oxoacyl-[acyl-carrier-protein] synthase II: SLA_2023, SLA_5769, SLA_5778, SLA_7253.
- 3-Oxotetradecanoyl-[acp] <=> (3R)-3-Hydroxytetradecanoyl-[acyl-carrier protein]. (3R)-3-Hydroxytetradecanoyl-[acyl-carrier protein] + NADP+ <=> 3-Oxotetradecanoyl-[acp] + NADPH + H+ (R04566, EC 1.1.1.100). Catalysed by 3-oxoacyl-[acyl-carrier protein] reductase: SLA_0802, SLA_1365, SLA_1386, SLA_2999, SLA_3857, SLA_7249.
- trans-Tetradec-2-enoyl-[acp] <=> Tetradecanoyl-[acp]. Tetradecanoyl-[acp] + NAD+ <=> trans-Tetradec-2-enoyl-[acp] + NADH + H+ (R04966, EC 1.3.1.9). Catalysed by enoyl-[acyl-carrier protein] reductase / trans-2-enoyl-CoA reductase (NAD+): SLA_7515.
- Tetradecanoyl-[acp] + Malonyl-[acyl-carrier protein] <=> 3-Oxohexadecanoyl-[acp]. Tetradecanoyl-[acp] + Malonyl-[acyl-carrier protein] <=> 3-Oxohexadecanoyl-[acp] + CO2 + Acyl-carrier protein (R04968, EC 2.3.1.179). Catalysed by 3-oxoacyl-[acyl-carrier-protein] synthase II: SLA_2023, SLA_5769, SLA_5778, SLA_7253.
- 3-Oxohexadecanoyl-[acp] <=> (3R)-3-Hydroxypalmitoyl-[acyl-carrier protein]. (3R)-3-Hydroxypalmitoyl-[acyl-carrier protein] + NADP+ <=> 3-Oxohexadecanoyl-[acp] + NADPH + H+ (R04543, EC 1.1.1.100). Catalysed by 3-oxoacyl-[acyl-carrier protein] reductase: SLA_0802, SLA_1365, SLA_1386, SLA_2999, SLA_3857, SLA_7249.
- trans-Hexadec-2-enoyl-[acp] <=> Hexadecanoyl-[acp]. Hexadecanoyl-[acp] + NAD+ <=> trans-Hexadec-2-enoyl-[acp] + NADH + H+ (R04969, EC 1.3.1.9). Catalysed by enoyl-[acyl-carrier protein] reductase / trans-2-enoyl-CoA reductase (NAD+): SLA_7515.
- (25R)-3alpha,7alpha,12alpha-Trihydroxy-5beta-cholestan-26-oyl-CoA <=> (25S)-3alpha,7alpha,12alpha-Trihydroxy-5beta-cholestan-26-oyl-CoA (R08734, EC 5.1.99.4). Catalysed by alpha-methylacyl-CoA racemase: SLA_3092, SLA_6360.
- (25R)-3alpha,7alpha-Dihydroxy-5beta-cholestanoyl-CoA <=> (25S)-3alpha,7alpha-Dihydroxy-5beta-cholestanoyl-CoA (R08739, EC 5.1.99.4). Catalysed by alpha-methylacyl-CoA racemase: SLA_3092, SLA_6360.
- 3-Oxopropanoate <=> 3-Hydroxypropanoate. 3-Hydroxypropanoate + NADP+ <=> 3-Oxopropanoate + NADPH + H+ (R09289, EC 1.1.1.-). Catalysed by 3-hydroxypropanoate dehydrogenase: SLA_4904.
- 3-Hydroxypropionyl-CoA <=> Propenoyl-CoA. 3-Hydroxypropionyl-CoA <=> Propenoyl-CoA + H2O (R03045, EC 4.2.1.17). Catalysed by enoyl-CoA hydratase: SLA_5349; 3-hydroxyacyl-CoA dehydrogenase / enoyl-CoA hydratase / 3-hydroxybutyryl-CoA epimerase: SLA_6363.
- Malonyl-CoA <=> 3,5,7,9,11,13,15-Heptaoxo-hexadecanoyl-[acp]. 8 Malonyl-CoA + Acyl-carrier protein <=> 3,5,7,9,11,13,15-Heptaoxo-hexadecanoyl-[acp] + 8 CO2 + 8 CoA (R09258, EC 2.3.1.-). Catalysed by minimal PKS ketosynthase (KS/KS alpha): SLA_3074; minimal PKS chain-length factor (CLF/KS beta): SLA_3073; minimal PKS acyl carrier protein: SLA_3072.
- 3,5,7,9,11,13,15-Heptaoxo-hexadecanoyl-[acp] <=> 7,9,12-Octaketide intermediate 1 (R09259). Catalysed by minimal PKS ketosynthase (KS/KS alpha): SLA_3074; minimal PKS chain-length factor (CLF/KS beta): SLA_3073; minimal PKS acyl carrier protein: SLA_3072.
- 7,9,12-Octaketide intermediate 1 <=> 7,9,12-Octaketide intermediate 2. 7,9,12-Octaketide intermediate 1 + NADPH + H+ <=> 7,9,12-Octaketide intermediate 2 + NADP+ (R09262, EC 1.1.1.-). Catalysed by ketoreductase: SLA_3116.
- 7,9,12-Octaketide intermediate 2 <=> 7,9,12-Octaketide intermediate 3. 7,9,12-Octaketide intermediate 2 <=> 7,9,12-Octaketide intermediate 3 + 2 H2O (R09265, EC 4.2.1.-). Catalysed by aromatase: SLA_3088.
- Malonamoyl-[acyl-carrier protein] + Malonyl-CoA <=> 18-Carbamoyl-3,5,7,9,11,13,15,17-octaoxooctadecanoyl-[acp]. Malonamoyl-[acyl-carrier protein] + 8 Malonyl-CoA <=> 18-Carbamoyl-3,5,7,9,11,13,15,17-octaoxooctadecanoyl-[acp] + 8 CO2 + 8 CoA (R11516, EC 2.3.1.260). Catalysed by minimal PKS ketosynthase (KS/KS alpha): SLA_3074; minimal PKS chain-length factor (CLF/KS beta): SLA_3073; minimal PKS acyl carrier protein: SLA_3072.
- 18-Carbamoyl-3,5,7,9,11,13,15,17-octaoxooctadecanoyl-[acp] <=> C-9 Reduced nonaketamide. 18-Carbamoyl-3,5,7,9,11,13,15,17-octaoxooctadecanoyl-[acp] + NADPH + H+ <=> C-9 Reduced nonaketamide + NADP+ (R06642, EC 1.1.1.-). Catalysed by ketoreductase: SLA_3116.
- Malonyl-CoA <=> 3,5,7,9,11,13,15,17,19-Nonaoxo-eicosanoyl-[acp]. 10 Malonyl-CoA + Acyl-carrier protein <=> 3,5,7,9,11,13,15,17,19-Nonaoxo-eicosanoyl-[acp] + 10 CO2 + 10 CoA (R06643, EC 2.3.1.235, 2.3.1.-). Catalysed by minimal PKS ketosynthase (KS/KS alpha): SLA_3074; minimal PKS chain-length factor (CLF/KS beta): SLA_3073; minimal PKS acyl carrier protein: SLA_3072.
- 7,9,12-Decaketide intermediate 1 <=> 7,9,12-Decaketide intermediate 2. 7,9,12-Decaketide intermediate 1 + NADPH + H+ <=> 7,9,12-Decaketide intermediate 2 + NADP+ (R09263, EC 1.1.1.-). Catalysed by ketoreductase: SLA_3116.
- Long-chain trans-2-enoyl-[acyl-carrier protein] => Long-chain acyl-[acyl-carrier protein]. Long-chain acyl-[acyl-carrier protein] + NAD+ <=> Long-chain trans-2-enoyl-[acyl-carrier protein] + NADH + H+ (R13261, EC 1.3.1.118). Catalysed by meromycolic acid enoyl-[acyl-carrier protein] reductase: SLA_1364.
- Very-long-chain trans-2-enoyl-[acyl-carrier protein] => Very-long-chain acyl-[acyl-carrier protein]. Very-long-chain acyl-[acyl-carrier protein] + NAD+ <=> Very-long-chain trans-2-enoyl-[acyl-carrier protein] + NADH + H+ (R13265, EC 1.3.1.118). Catalysed by meromycolic acid enoyl-[acyl-carrier protein] reductase: SLA_1364.
- Ultra-long-chain mono-unsaturated trans-2-enoyl-[acyl-carrier protein] <=> Ultra-long-chain mono-unsaturated acyl-[acyl-carrier protein]. Ultra-long-chain mono-unsaturated acyl-[acyl-carrier protein] + NAD+ <=> Ultra-long-chain mono-unsaturated trans-2-enoyl-[acyl-carrier protein] + NADH + H+ (R13269, EC 1.3.1.118). Catalysed by meromycolic acid enoyl-[acyl-carrier protein] reductase: SLA_1364.
- Ultra-long-chain di-unsaturated trans-2-enoyl-[acyl-carrier protein] <=> Ultra-long-chain di-unsaturated acyl-[acyl-carrier protein]. Ultra-long-chain di-unsaturated acyl-[acyl-carrier protein] + NAD+ <=> Ultra-long-chain di-unsaturated trans-2-enoyl-[acyl-carrier protein] + NADH + H+ (R13273, EC 1.3.1.118). Catalysed by meromycolic acid enoyl-[acyl-carrier protein] reductase: SLA_1364.
- 2-Hydroxy-2,4-pentadienoate <=> 4-Hydroxy-2-oxopentanoate. 2-Hydroxy-2,4-pentadienoate + H2O <=> 4-Hydroxy-2-oxopentanoate (R02601, EC 4.2.1.80). Catalysed by 2-keto-4-pentenoate hydratase: SLA_6901.
- 4-Hydroxy-2-oxopentanoate <=> Pyruvate + Acetaldehyde. Acetaldehyde + Pyruvate <=> 4-Hydroxy-2-oxopentanoate (R00750, EC 4.1.3.39). Catalysed by 4-hydroxy 2-oxovalerate aldolase: SLA_0667, SLA_6903.
- Acetaldehyde <=> Acetyl-CoA. Acetaldehyde + CoA + NAD+ <=> Acetyl-CoA + NADH + H+ (R00228, EC 1.2.1.10). Catalysed by acetaldehyde dehydrogenase: SLA_6902.
- 3-Oxo-OPC8-CoA <=> OPC6-CoA. OPC6-CoA + Acetyl-CoA <=> CoA + 3-Oxo-OPC8-CoA (R07891, EC 2.3.1.16). Catalysed by acetyl-CoA acyltransferase: SLA_1564, SLA_1951, SLA_1921, SLA_5898.
- 3-Oxo-OPC6-CoA <=> OPC4-CoA. OPC4-CoA + Acetyl-CoA <=> CoA + 3-Oxo-OPC6-CoA (R07895, EC 2.3.1.16). Catalysed by acetyl-CoA acyltransferase: SLA_1564, SLA_1951, SLA_1921, SLA_5898.
- 3-Oxo-OPC4-CoA <=> (+)-7-Isojasmonic acid CoA. (+)-7-Isojasmonic acid CoA + Acetyl-CoA <=> CoA + 3-Oxo-OPC4-CoA (R07899, EC 2.3.1.16). Catalysed by acetyl-CoA acyltransferase: SLA_1564, SLA_1951, SLA_1921, SLA_5898.
- 2-Oxoglutarate + Acetyl-CoA <=> (R)-2-Hydroxybutane-1,2,4-tricarboxylate. Acetyl-CoA + H2O + 2-Oxoglutarate <=> (R)-2-Hydroxybutane-1,2,4-tricarboxylate + CoA (R00271, EC 2.3.3.14). Catalysed by homocitrate synthase NifV: SLA_3047.
- Crotonoyl-CoA <=> (2S)-Ethylmalonyl-CoA. (2S)-Ethylmalonyl-CoA + NADP+ <=> Crotonoyl-CoA + CO2 + NADPH + H+ (R09291, EC 1.3.1.85). Catalysed by crotonyl-CoA carboxylase/reductase: SLA_0406, SLA_7484.
- (2S)-Ethylmalonyl-CoA <=> (2R)-Ethylmalonyl-CoA (R09979, EC 5.1.99.1). Catalysed by methylmalonyl-CoA/ethylmalonyl-CoA epimerase: SLA_5274.
- (2R)-Ethylmalonyl-CoA <=> (2S)-Methylsuccinyl-CoA (R09292, EC 5.4.99.63). Catalysed by ethylmalonyl-CoA mutase: SLA_6260.
- D-Erythrose 4-phosphate + Glycerone phosphate <=> Sedoheptulose 1,7-bisphosphate. Sedoheptulose 1,7-bisphosphate <=> Glycerone phosphate + D-Erythrose 4-phosphate (R01829, EC 4.1.2.13). Catalysed by fructose-bisphosphate aldolase, class II: SLA_3477, SLA_4110.
- 5'-Methylthioadenosine <=> 5-Methylthio-D-ribose. 5'-Methylthioadenosine + H2O <=> Adenine + 5-Methylthio-D-ribose (R01401, EC 3.2.2.9). Catalysed by adenosylhomocysteine nucleosidase: SLA_2056, SLA_7330.
- 5'-Methylthioadenosine <=> S-Methyl-5-thio-D-ribose 1-phosphate. 5'-Methylthioadenosine + Orthophosphate <=> Adenine + S-Methyl-5-thio-D-ribose 1-phosphate (R01402, EC 2.4.2.28). Catalysed by purine-nucleoside/S-methyl-5'-thioadenosine phosphorylase / adenosine deaminase: SLA_1671.
- Cobalt-sirohydrochlorin <=> Cobalt-factor III. Cobalt-sirohydrochlorin + S-Adenosyl-L-methionine <=> Cobalt-factor III + S-Adenosyl-L-homocysteine (R05808, EC 2.1.1.151). Catalysed by precorrin-2 C20-methyltransferase / precorrin-3B C17-methyltransferase: SLA_3554.
- Cobalt-precorrin 4 <=> Cobalt-precorrin 5A. Cobalt-precorrin 4 + S-Adenosyl-L-methionine <=> Cobalt-precorrin 5A + S-Adenosyl-L-homocysteine (R05810, EC 2.1.1.271). Catalysed by precorrin-4/cobalt-precorrin-4 C11-methyltransferase: SLA_3570.
- Cobalt-precorrin 5B <=> Cobalt-precorrin 6. Cobalt-precorrin 5B + S-Adenosyl-L-methionine <=> Cobalt-precorrin 6 + S-Adenosyl-L-homocysteine (R07773, EC 2.1.1.195). Catalysed by cobalt-precorrin-5B (C1)-methyltransferase: SLA_3551.
- Cobalt-precorrin 6 <=> Cobalt-dihydro-precorrin 6. Cobalt-precorrin 6 + NADH + H+ <=> Cobalt-dihydro-precorrin 6 + NAD+ (R05812, EC 1.3.1.106). Catalysed by precorrin-6A/cobalt-precorrin-6A reductase: SLA_3552.
- Cobalt-dihydro-precorrin 6 <=> Cobalt-precorrin 7. Cobalt-dihydro-precorrin 6 + S-Adenosyl-L-methionine <=> Cobalt-precorrin 7 + S-Adenosyl-L-homocysteine + CO2 (R07774, EC 2.1.1.196). Catalysed by precorrin-6B C5,15-methyltransferase / cobalt-precorrin-6B C5,C15-methyltransferase: SLA_1061, SLA_3571.
- Cobalt-precorrin 7 <=> Cobalt-precorrin 8. Cobalt-precorrin 7 + S-Adenosyl-L-methionine <=> Cobalt-precorrin 8 + S-Adenosyl-L-homocysteine (R07775, EC 2.1.1.289). Catalysed by precorrin-6B C5,15-methyltransferase / cobalt-precorrin-6B C5,C15-methyltransferase: SLA_1061, SLA_3571.
- Cobalt-precorrin 8 <=> Cobyrinate (R05814, EC 5.4.99.60). Catalysed by precorrin-8X/cobalt-precorrin-8 methylmutase: SLA_3555.
- Cobyrinate <=> Cob(II)yrinate a,c diamide. Cobyrinate + 2 L-Glutamine + 2 ATP + 2 H2O <=> Cob(II)yrinate a,c diamide + 2 L-Glutamate + 2 ADP + 2 Orthophosphate (R05815, EC 6.3.5.11). Catalysed by cobyrinic acid a,c-diamide synthase: SLA_1408.
- trans-Anhydromevalonate 5-phosphate <=> Isopentenyl phosphate. trans-Anhydromevalonate 5-phosphate <=> Isopentenyl phosphate + CO2 (R12895, EC 4.1.1.126). Catalysed by flavin prenyltransferase: SLA_3194.
- Chorismate <=> 2-Amino-2-deoxyisochorismate. 2-Amino-2-deoxyisochorismate + L-Glutamate <=> Chorismate + L-Glutamine (R08956, EC 2.6.1.86). Catalysed by 2-amino-4-deoxychorismate synthase: SLA_1712.
- Dolichyl phosphate D-mannose + [Protein]-L-serine <=> (Man)1 (Ser/Thr)1. Dolichyl phosphate D-mannose + [Protein]-L-serine <=> Dolichyl phosphate + G13027 (R07620, EC 2.4.1.109). Catalysed by dolichyl-phosphate-mannose-protein mannosyltransferase: SLA_2926.
- CTP + D-Ribitol 5-phosphate <=> CDP-ribitol. CTP + D-Ribitol 5-phosphate <=> Diphosphate + CDP-ribitol (R02921, EC 2.7.7.40). Catalysed by ribitol-5-phosphate 2-dehydrogenase (NADP+) / D-ribitol-5-phosphate cytidylyltransferase: SLA_5894.
- L-2-Aminoadipate <=> 2-Oxoadipate. L-2-Aminoadipate + 2-Oxoglutarate <=> 2-Oxoadipate + L-Glutamate (R01939, EC 2.6.1.39). Catalysed by 2-aminoadipate transaminase: SLA_2446.
- D-Glycerate <=> 2-Phospho-D-glycerate. D-Glycerate + ATP <=> 2-Phospho-D-glycerate + ADP (R08572, EC 2.7.1.165). Catalysed by glycerate 2-kinase: SLA_6253.
- 2-Phosphoglycolate <=> Glycolate. 2-Phosphoglycolate + H2O <=> Glycolate + Orthophosphate (R01334, EC 3.1.3.18). Catalysed by phosphoglycolate phosphatase: SLA_4255, SLA_7216, SLA_7238.
- Glycolate + Oxygen <=> Glyoxylate + Hydrogen peroxide (R00475, EC 1.1.3.15). Catalysed by glycolate dehydrogenase FAD-linked subunit: SLA_2656.
- Glyoxylate + L-Glutamate <=> 2-Oxoglutarate + Glycine. Glycine + 2-Oxoglutarate <=> Glyoxylate + L-Glutamate (R00372, EC 2.6.1.-). Catalysed by 2-aminoadipate transaminase: SLA_2446.
- Glyoxylate <=> Glycine. L-Alanine + Glyoxylate <=> Pyruvate + Glycine (R00369, EC 2.6.1.-). Catalysed by 2-aminoadipate transaminase: SLA_2446.
- Malonyl-[acp] methyl ester <=> 3-Ketoglutaryl-[acp] methyl ester. Malonyl-[acp] methyl ester + Malonyl-[acyl-carrier protein] <=> 3-Ketoglutaryl-[acp] methyl ester + CO2 + Acyl-carrier protein (R10115, EC 2.3.1.179). Catalysed by 3-oxoacyl-[acyl-carrier-protein] synthase II: SLA_2023, SLA_5769, SLA_5778, SLA_7253.
- 3-Ketoglutaryl-[acp] methyl ester <=> 3-Hydroxyglutaryl-[acp] methyl ester. 3-Ketoglutaryl-[acp] methyl ester + NADPH + H+ <=> 3-Hydroxyglutaryl-[acp] methyl ester + NADP+ (R10116, EC 1.1.1.100). Catalysed by 3-oxoacyl-[acyl-carrier protein] reductase: SLA_0802, SLA_1365, SLA_1386, SLA_2999, SLA_3857, SLA_7249.
- Glutaryl-[acp] methyl ester <=> 3-Ketopimeloyl-[acp] methyl ester. Glutaryl-[acp] methyl ester + Malonyl-[acyl-carrier protein] <=> 3-Ketopimeloyl-[acp] methyl ester + CO2 + Acyl-carrier protein (R10119, EC 2.3.1.179). Catalysed by 3-oxoacyl-[acyl-carrier-protein] synthase II: SLA_2023, SLA_5769, SLA_5778, SLA_7253.
- 3-Ketopimeloyl-[acp] methyl ester <=> 3-Hydroxypimeloyl-[acp] methyl ester. 3-Ketopimeloyl-[acp] methyl ester + NADPH + H+ <=> 3-Hydroxypimeloyl-[acp] methyl ester + NADP+ (R10120, EC 1.1.1.100). Catalysed by 3-oxoacyl-[acyl-carrier protein] reductase: SLA_0802, SLA_1365, SLA_1386, SLA_2999, SLA_3857, SLA_7249.
- L-Proline <=> L-Prolyl-[pcp]. L-Proline + Peptidyl-carrier protein + ATP <=> L-Prolyl-[pcp] + AMP + Diphosphate (R06746, EC 6.2.1.53). Catalysed by L-proline---[L-prolyl-carrier protein] ligase: SLA_7476.
- L-Prolyl-[pcp] <=> Pyrrole-2-carbonyl-[pcp]. L-Prolyl-[pcp] + 2 Electron-transferring flavoprotein <=> Pyrrole-2-carbonyl-[pcp] + 2 Reduced electron-transferring flavoprotein (R06747, EC 1.3.8.14). Catalysed by L-prolyl-PCP dehydrogenase: SLA_2867, SLA_7475.
- D-Ribulose 1-phosphate <=> Glycerone phosphate. D-Ribulose 1-phosphate <=> Glycerone phosphate + Glycolaldehyde (R12696, EC 4.1.2.17). Catalysed by L-fuculose-phosphate aldolase: SLA_5849.
- Demethylmenaquinol <=> Menaquinol. Demethylmenaquinol + S-Adenosyl-L-methionine <=> Menaquinol + S-Adenosyl-L-homocysteine (R09736, EC 2.1.1.163). Catalysed by demethylmenaquinone methyltransferase / 2-methoxy-6-polyprenyl-1,4-benzoquinol methylase: SLA_4370.
- 4-Hydroxybenzoate + all-trans-Polyprenyl diphosphate <=> 4-Hydroxy-3-polyprenylbenzoate. all-trans-Polyprenyl diphosphate + 4-Hydroxybenzoate <=> 4-Hydroxy-3-polyprenylbenzoate + Diphosphate (R05000, EC 2.5.1.39). Catalysed by 4-hydroxybenzoate polyprenyltransferase: SLA_3196.
- 4-Hydroxy-3-polyprenylbenzoate <=> 2-Polyprenylphenol. 2-Polyprenylphenol + CO2 <=> 4-Hydroxy-3-polyprenylbenzoate (R04985, EC 4.1.1.98). Catalysed by 4-hydroxy-3-polyprenylbenzoate decarboxylase: SLA_3197; flavin prenyltransferase: SLA_3194.
- 2-Methoxy-6-all-trans-polyprenyl-1,4-benzoquinol <=> 5-Methoxy-2-methyl-3-(all-trans-polyprenyl)benzene-1,4-diol. S-Adenosyl-L-methionine + 2-Methoxy-6-all-trans-polyprenyl-1,4-benzoquinol <=> S-Adenosyl-L-homocysteine + 5-Methoxy-2-methyl-3-(all-trans-polyprenyl)benzene-1,4-diol (R09737, EC 2.1.1.201). Catalysed by demethylmenaquinone methyltransferase / 2-methoxy-6-polyprenyl-1,4-benzoquinol methylase: SLA_4370.
- UDP-glucose <=> UDP-glucuronate. UDP-glucose + H2O + 2 NAD+ <=> UDP-glucuronate + 2 NADH + 2 H+ (R00286, EC 1.1.1.22). Catalysed by UDPglucose 6-dehydrogenase: SLA_2780.
- D-Xylulose <=> D-Xylulose 5-phosphate. ATP + D-Xylulose <=> ADP + D-Xylulose 5-phosphate (R01639, EC 2.7.1.17). Catalysed by xylulokinase: SLA_0099, SLA_2076.
- trans-Cinnamate <=> cis-3-(3-Carboxyethenyl)-3,5-cyclohexadiene-1,2-diol. trans-Cinnamate + Oxygen + NADH + H+ <=> cis-3-(3-Carboxyethenyl)-3,5-cyclohexadiene-1,2-diol + NAD+ (R06783, EC 1.14.12.19). Catalysed by 3-phenylpropionate/trans-cinnamate dioxygenase ferredoxin reductase component: SLA_1700, SLA_2082, SLA_3111; 3-phenylpropionate/trans-cinnamate dioxygenase ferredoxin component: SLA_1444.
- 3,4-Dihydroxy-L-phenylalanine <=> 4,5-seco-Dopa. 3,4-Dihydroxy-L-phenylalanine + Oxygen <=> 4,5-seco-Dopa (R08836, EC 1.13.11.-). Catalysed by 4,5-DOPA dioxygenase extradiol: SLA_3005.
- (Z)-But-2-ene-1,2,3-tricarboxylate <=> (2S,3R)-3-Hydroxybutane-1,2,3-tricarboxylate. (2S,3R)-3-Hydroxybutane-1,2,3-tricarboxylate <=> (Z)-But-2-ene-1,2,3-tricarboxylate + H2O (R04425, EC 4.2.1.99). Catalysed by aconitate hydratase A / 2-methylisocitrate dehydratase: SLA_5873.
- L-Galactose <=> L-Galactono-1,4-lactone. L-Galactose + NAD+ <=> L-Galactono-1,4-lactone + NADH + H+ (R07675, EC 1.1.1.122). Catalysed by D-threo-aldose 1-dehydrogenase: SLA_3544.
- Isopenicillin N <=> Penicillin N (R04147, EC 5.1.1.17). Catalysed by isopenicillin-N epimerase: SLA_7034.
- Oxaloacetate <=> L-Aspartate. L-Aspartate + 2-Oxoglutarate <=> Oxaloacetate + L-Glutamate (R00355, EC 2.6.1.1). Catalysed by aspartate aminotransferase: SLA_3039, SLA_4511.
- Pyruvate <=> L-Alanine. L-Alanine + 2-Oxoglutarate <=> Pyruvate + L-Glutamate (R00258, EC 2.6.1.2). Catalysed by alanine-synthesizing transaminase: SLA_1500, SLA_4848.
- Indoleglycerol phosphate <=> Indole. Indoleglycerol phosphate <=> Indole + D-Glyceraldehyde 3-phosphate (R02340, EC 4.2.1.20). Catalysed by tryptophan synthase alpha chain: SLA_1621; tryptophan synthase beta chain: SLA_1622; tryptophan synthase beta chain: SLA_7474.
- Acetate <=> Acetyl-CoA. ATP + Acetate + CoA <=> AMP + Diphosphate + Acetyl-CoA (R00235, EC 6.2.1.1). Catalysed by acetyl-CoA synthetase: SLA_0038, SLA_3033, SLA_3397, SLA_6146.
- D-Glucose 1-phosphate <=> UDP-glucose. UTP + D-Glucose 1-phosphate <=> Diphosphate + UDP-glucose (R00289, EC 2.7.7.9). Catalysed by UTP--glucose-1-phosphate uridylyltransferase: SLA_2275, SLA_2979.
- L-Gulonate <=> L-Gulono-1,4-lactone. L-Gulono-1,4-lactone + H2O <=> L-Gulonate (R02933, EC 3.1.1.17). Catalysed by gluconolactonase: SLA_5810.
- 5,10-Methylenetetrahydrofolate <=> 5-Methyltetrahydrofolate. 5-Methyltetrahydrofolate + NAD+ <=> 5,10-Methylenetetrahydrofolate + NADH + H+ (R07168, EC 1.5.1.54). Catalysed by methylenetetrahydrofolate reductase (NADH): SLA_1697, SLA_4171.
- 2-Oxo-3-hydroxy-4-phosphobutanoate <=> O-Phospho-4-hydroxy-L-threonine. O-Phospho-4-hydroxy-L-threonine + 2-Oxoglutarate <=> 2-Oxo-3-hydroxy-4-phosphobutanoate + L-Glutamate (R05085, EC 2.6.1.52). Catalysed by phosphoserine aminotransferase: SLA_4288.
- Pyridoxine phosphate <=> Pyridoxal phosphate. Pyridoxine phosphate + Oxygen <=> Hydrogen peroxide + Pyridoxal phosphate (R00278, EC 1.4.3.5). Catalysed by pyridoxamine 5'-phosphate oxidase: SLA_3186, SLA_4308.

Name of this pathway: Metabolic pathways - Streptomyces laurentii
KEGG pathway slau01100
